Gut microbiome atlas model msp_0084: Methane metabolism
Organism: Prevotella sp. RUG457 & sp. RUG782 & sp. CAG:386 (metagenomic species pangenome msp_0084)
5 reactions.
The model file names no subsystems; reactions are grouped by the subsystem or pathway that their identifiers have in BiGG, VMH, KEGG or MetaCyc, so a group may be only a fragment of its pathway.

1. Hydrogen:(acceptor) oxidoreductase, EC 1.12.98.1
   Coenzyme F420 + H2 => Reduced coenzyme F420  (cytosol)

2. rxn07849, EC 1.2.99.5
   H2O + Formylmethanofuran <=> Formate + Methanofuran  (cytosol)

3. ATP:D-fructose-6-phosphate 1-phosphotransferase, EC 2.7.1.11
   ATP + D-fructose-6-phosphate => ADP + D-fructose-1,6-bisphosphate  (cytosol)

4. D-Fructose-1,6-bisphosphate 1-phosphohydrolase, EC 3.1.3.11
   H2O + D-fructose-1,6-bisphosphate => Phosphate + H+ + D-fructose-6-phosphate  (cytosol)

5. D-Fructose-1,6-bisphosphate D-glyceraldehyde-3-phosphate-lyase, EC 4.1.2.13
   D-fructose-1,6-bisphosphate <=> Glycerone-phosphate + Glyceraldehyde3-phosphate  (cytosol)